K. phaffi model iMT1026 Near - zero (bcoltman/Kphaffii_NearZero): Pentose Phosphate Pathway
Organism: Komagataella phaffii GS115
11 reactions and 15 genes.

reaction | equation | compartment | EC | gene rule | PMID
Deoxyribokinase | ATP + Deoxyribose -> H+ + ADP + 2-Deoxy-D-ribose 5-phosphate | cytosol | 2.7.1.15 | PAS_chr3_0604 | -
glucose 6-phosphate dehydrogenase | NADP + alpha-D-Glucose 6-phosphate -> H+ + NADPH + 6-phospho-D-glucono-1,5-lactone | cytosol | 1.1.1.49 | PAS_chr2-1_0308 | -
6-phosphogluconolactonase | H2O + 6-phospho-D-glucono-1,5-lactone -> H+ + 6-Phospho-D-gluconate | cytosol | 3.1.1.31 | PAS_chr1-1_0277 or PAS_chr3_1126 | -
phosphogluconate dehydrogenase | NADP + 6-Phospho-D-gluconate -> CO2 + NADPH + D-Ribulose 5-phosphate | cytosol | 1.1.1.44 | PAS_chr3_0277 | -
ribulose 5-phosphate 3-epimerase | D-Ribulose 5-phosphate <-> D-Xylulose 5-phosphate | cytosol | 5.1.3.1 | RPPA11109 or RPPA11110 | -
transketolase | alpha-D-Ribose 5-phosphate + D-Xylulose 5-phosphate <-> Glyceraldehyde 3-phosphate + Sedoheptulose 7-phosphate | cytosol | 2.2.1.1 | PAS_chr1-4_0150 or PAS_chr3_0834 or PAS_chr3_0832 | -
transaldolase | Glyceraldehyde 3-phosphate + Sedoheptulose 7-phosphate <-> D-Fructose 6-phosphate + D-Erythrose 4-phosphate | cytosol | 2.2.1.2 | PAS_chr2-2_0337 or PAS_chr2-2_0338 | -
transketolase | D-Xylulose 5-phosphate + D-Erythrose 4-phosphate <-> D-Fructose 6-phosphate + Glyceraldehyde 3-phosphate | cytosol | 2.2.1.1 | PAS_chr1-4_0150 or PAS_chr3_0834 or PAS_chr3_0832 | -
ribose-5-phosphate isomerase | alpha-D-Ribose 5-phosphate <-> D-Ribulose 5-phosphate | cytosol | 5.3.1.6 | PAS_chr4_0212 or PAS_chr4_0213 | -
phosphopentomutase | alpha-D-Ribose 1-phosphate <-> alpha-D-Ribose 5-phosphate | cytosol | 5.4.2.2 | PAS_chr1-4_0264 | -
ribokinase | ATP + D-Ribose -> H+ + ADP + alpha-D-Ribose 5-phosphate | cytosol | 2.7.1.15 | PAS_chr3_0604 | -